One subsystem of AGORA2 Escherichia coli KTE119, a genome-scale metabolic model of Escherichia coli KTE119, version 2.01: 22 reactions and 29 genes.

1. L-aspartate oxidase, EC 1.4.3.16
   L-aspartate + H2O + O2 → Hydrogen peroxide + Ammonium + Oxaloacetate  (cytosol)
   Genes: WP_001094484.1 or A1Y7_RS08505
   MetaNetX MNXR81763

2. L-aspartate oxidase, EC 1.4.3.16
   L-aspartate + Fumarate → H+ + Iminoaspartate + Succinate  (cytosol)

3. quinolinate synthase, EC 4.1.99.-
   Dihydroxyacetone phosphate + Iminoaspartate → 2 H2O + phosphate + quinolinate(2-)  (cytosol)
   Genes: 1182710.3.1202.peg
   MetaNetX MNXR84092

4. Nicotinate-Nucleotide Diphosphorylase (Carboxylating), EC 2.4.2.19
   2 H+ + 5-Phospho-alpha-D-ribose 1-diphosphate + quinolinate(2-) → CO2 + Nicotinate D-ribonucleotide + Diphosphate  (cytosol)
   Genes: 1182710.3.483.peg
   Rhea 12736; KEGG R03348; MetaNetX MNXR101980

5. Nicotinate-Nucleotide Adenylyltransferase, EC 2.7.7.1, 2.7.7.18
   ATP + H+ + Nicotinate D-ribonucleotide → Deamino-NAD+ + Diphosphate  (cytosol)
   Genes: 1182710.3.1106_4.peg
   Rhea 22863; KEGG R03005; MetaNetX MNXR101978

6. NAD synthase (nh3), EC 6.3.1.5, 6.3.5.1
   ATP + Deamino-NAD+ + Ammonium → AMP + H+ + NAD+ + Diphosphate  (cytosol)
   Genes: 1182710.3.2373.peg
   Rhea 21191; KEGG R00189; MetaNetX MNXR101897

7. NAD Synthase (Glutamine-Hydrolysing), EC 6.3.5.1
   ATP + Deamino-NAD+ + L-glutamine + H2O → AMP + L-glutamate + H+ + NAD+ + Diphosphate  (cytosol)
   Genes: WP_000970117.1
   Rhea 24387; KEGG R00257; MetaNetX MNXR97678

8. Deamino-NAD+ Nucleotidohydrolase, EC 3.6.1.9
   Deamino-NAD+ + H2O ⇌ AMP + 2 H+ + Nicotinate D-ribonucleotide  (cytosol)
   Genes: WP_001351967.1

9. Nicotinate-nucleotide dimethylbenzimidazole phosphoribosyltransferase, EC 2.4.2.21
   5,6-Dimethylbenzimidazole + Nicotinate D-ribonucleotide → N1-(5-Phospho-alpha-D-ribosyl)-5,6-dimethylbenzimidazole + H+ + Nicotinate  (cytosol)
   Genes: A1Y7_RS11510 or WP_001193786.1
   MetaNetX MNXR3837

10. NAPRTase, EC 2.4.2.11
   H+ + Nicotinate + 5-Phospho-alpha-D-ribose 1-diphosphate → Nicotinate D-ribonucleotide + Diphosphate  (cytosol)
   Genes: WP_001307697.1 or A1Y7_RS17215
   MetaNetX MNXR101910

11. Nicotinate D-Ribonucleotide Phosphohydrolase, EC 3.1.3.-, 3.1.3.5
   H2O + Nicotinate D-ribonucleotide → Nicotinate D-ribonucleoside + phosphate  (cytosol)
   Genes: A1Y7_RS19465
   Rhea 30938; KEGG R03346; MetaNetX MNXR102027

12. nucleotide phosphatase, EC 2.4.2.1
   H+ + Nicotinate + alpha-D-Ribose 1-phosphate ⇌ Nicotinate D-ribonucleoside + phosphate  (cytosol)
   Genes: A1Y7_RS22360 or (WP_000084573.1 or WP_000224879.1)
   MetaNetX MNXR3856

13. L-aspartate oxidase, EC 1.4.3.16
   L-aspartate + O2 → Hydrogen peroxide + H+ + Iminoaspartate  (cytosol)
   Genes: 1182710.3.3255.peg
   MetaNetX MNXR81767

14. NAD diphosphatase, EC 3.6.1.22, 3.6.1.9
   H2O + NAD+ → AMP + 2 H+ + NMN  (cytosol)
   Genes: WP_001351967.1

15. nicotinamide-nucleotide adenylyltransferase, EC 2.7.7.1, 2.7.7.18
   ATP + H+ + NMN → NAD+ + Diphosphate  (cytosol)
   Genes: A1Y7_RS22330 or WP_001568993.1 or A1Y7_RS18805
   Rhea 21363; KEGG R00137; MetaNetX MNXR95841

16. NMN phosphatase, EC 3.1.3.2
   ADP + H+ + NMN → ATP + N-Ribosylnicotinamide  (cytosol)
   Genes: A1Y7_RS22330 or A1Y7_RS22155
   MetaNetX MNXR4644

17. Purine-Nucleoside Phosphorylase, EC 2.4.2.-, 2.4.2.1
   phosphate + N-Ribosylnicotinamide ⇌ H+ + Nicotinamide + alpha-D-Ribose 1-phosphate  (cytosol)
   Genes: A1Y7_RS22360 or (WP_000084573.1 or WP_000224879.1)
   KEGG R02294; MetaNetX MNXR103048

18. nicotinamidase, EC 3.5.1.19
   H2O + Nicotinamide → Nicotinate + Ammonium  (cytosol)
   Genes: A1Y7_RS12615
   MetaNetX MNXR83458

19. NAD Kinase, EC 2.7.1.23
   ATP + NAD+ → ADP + H+ + NADP+  (cytosol)
   Genes: A1Y7_RS08315
   Rhea 18632; KEGG R00104; MetaNetX MNXR101882

20. NAD kinase (dTTP), EC 2.7.1.23
   dTTP + NAD+ → dTDP + H+ + NADP+  (cytosol)
   Genes: A1Y7_RS08315
   MetaNetX MNXR94325

21. NADP phosphatase, EC 3.1.3.-, 3.1.3.1, 3.1.3.2
   H2O + NADP+ → NAD+ + phosphate  (cytosol)
   Genes: WP_001299673.1

22. NAD(P) transhydrogenase (B-specific), EC 1.6.1.1
   NAD+ + NADPH ⇌ NADH + NADP+  (cytosol)
   Genes: (A1Y7_RS01780 or WP_001120800.1) or A1Y7_RS13450 or (A1Y7_RS13455 or WP_000014036.1)
   MetaNetX MNXR3771

Subsystem: NAD metabolism